Alanine and Aspartate Metabolism in an organism or community that the file does not name
Subsystem of SRR9220114.asm1 (Gibbons-Lab/2021_microbiome_course_data), a genome-scale metabolic model of an organism or community that the file does not name. It holds 10 reactions and 20 genes.
The model file names no subsystems; reactions are grouped by the subsystem or pathway that their identifiers have in BiGG, VMH, KEGG or MetaCyc, so a group may be only a fragment of its pathway.

- L-Alanine ⇌ D-Alanine in the cytosol. Alanine racemase (EC 5.1.1.1), encoded by k141_22_22 or k141_25_22 or k141_82_20. Rhea 20249, 20250; KEGG R00401; MetaNetX MNXR95693.
- D-Alanine + Flavin adenine dinucleotide oxidized + H2O → Flavin adenine dinucleotide reduced + Ammonium + Pyruvate in the cytosol. D-Amino acid dehydrogenase (EC 1.4.99.1), encoded by k141_22_21. MetaNetX MNXR97073.
- 2-Oxoglutarate + L-Alanine ⇌ L-Glutamate + Pyruvate in the cytosol. L-alanine transaminase (EC 2.6.1.2), encoded by k141_148_4 or k141_150_103 or k141_251_27. Rhea 19453, 19454; KEGG R00258; MetaNetX MNXR95698.
- 2-Oxoglutarate + L-Aspartate ⇌ L-Glutamate + Oxaloacetate in the cytosol. Aspartate transaminase (EC 2.6.1.1), encoded by k141_148_4 or k141_150_103 or k141_1_28 or k141_21_20 or k141_251_27 or k141_293_75 or k141_311_60 or k141_82_19. Rhea 21824, 21825; KEGG R00355; MetaNetX MNXR96079.
- L-Asparagine + H2O → L-Aspartate + Ammonium in the periplasm. L-asparaginase (EC 3.5.1.1, 3.5.1.38, 3.5.5.4), encoded by k141_25_13 or k141_42_75. Rhea 21016, 21017; KEGG R00485; MetaNetX MNXR96056.
- L-Asparagine + H2O → L-Aspartate + Ammonium in the cytosol. L-asparaginase (EC 3.5.1.1, 3.5.1.38, 3.5.5.4), encoded by k141_147_9 or k141_25_13 or k141_264_82 or k141_42_75. Rhea 21016, 21017; KEGG R00485; MetaNetX MNXR96056.
- L-Aspartate + ATP + L-Glutamine + H2O → AMP + L-Asparagine + L-Glutamate + H+ + Diphosphate in the cytosol. Asparagine synthase (glutamine-hydrolysing) (EC 6.3.5.4), encoded by k141_147_9 or k141_308_28. Rhea 12228, 12229; KEGG R00578; MetaNetX MNXR96059.
- L-Aspartate + ATP + Ammonium → AMP + L-Asparagine + H+ + Diphosphate in the cytosol. Asparagine synthetase (EC 6.3.1.1, 6.3.5.4), encoded by k141_24_3 or k141_25_13 or k141_308_28. Rhea 11372, 11373; KEGG R00483; MetaNetX MNXR96060.
- L-Aspartate + H2O + O2 → Hydrogen peroxide + Ammonium + Oxaloacetate in the cytosol. L-aspartate oxidase (EC 1.4.3.16, 1.4.3.2), encoded by k141_321_55. Rhea 19025, 19026; KEGG R00357; MetaNetX MNXR96088.
- L-Aspartate → Fumarate + Ammonium in the cytosol. L-aspartase (EC 4.3.1.1), encoded by k141_140_24. Rhea 16601, 16602; KEGG R00490; MetaNetX MNXR96099.